# 2-Oxocarboxylic acid metabolism - Pseudomonas alvandae SWRI17
KEGG pathway palv01210
Organism: Pseudomonas alvandae SWRI17 (Prokaryotes > Bacteria > other Gammaproteobacteria > Pseudomonas)
Genes are placed on KEGG's reference pathway by orthology. The organism may not use every step.
Class: Pathway map

Valine/isoleucine biosynthesis, pyruvate => valine / 2-oxobutanoate => isoleucine (module M00019, complete in this genome):
1) Pyruvate => (S)-2-Acetolactate. (S)-2-Acetolactate + CO2 <=> 2 Pyruvate (R00226, EC 2.2.1.6). Catalysed by acetolactate synthase I/II/III large subunit: KSS97_06745, KSS97_16765, KSS97_24565; acetolactate synthase I/III small subunit: ilvN (KSS97_24560).
2) (S)-2-Acetolactate <=> 3-Hydroxy-3-methyl-2-oxobutanoic acid (R05071, EC 1.1.1.86). Catalysed by ketol-acid reductoisomerase: ilvC (KSS97_24555).
3) 3-Hydroxy-3-methyl-2-oxobutanoic acid => (R)-2,3-Dihydroxy-3-methylbutanoate. (R)-2,3-Dihydroxy-3-methylbutanoate + NADP+ <=> 3-Hydroxy-3-methyl-2-oxobutanoic acid + NADPH + H+ (R04440, EC 1.1.1.86). Catalysed by ketol-acid reductoisomerase: ilvC.
  Alternative to steps 2-3: (S)-2-Acetolactate => (R)-2,3-Dihydroxy-3-methylbutanoate. (R)-2,3-Dihydroxy-3-methylbutanoate + NADP+ <=> (S)-2-Acetolactate + NADPH + H+ (R04439, EC 1.1.1.86). Catalysed by ketol-acid reductoisomerase: ilvC.
4) (R)-2,3-Dihydroxy-3-methylbutanoate => 3-Methyl-2-oxobutanoic acid. (R)-2,3-Dihydroxy-3-methylbutanoate <=> 3-Methyl-2-oxobutanoic acid + H2O (R04441, EC 4.2.1.9). Catalysed by dihydroxy-acid dehydratase: ilvD (KSS97_27510).
5) 3-Methyl-2-oxobutanoic acid <=> L-Valine. L-Valine + 2-Oxoglutarate <=> 3-Methyl-2-oxobutanoic acid + L-Glutamate (R01214, EC 2.6.1.42). Catalysed by branched-chain amino acid aminotransferase: KSS97_11400.
6) New starting compound: 2-Oxobutanoate => (S)-2-Aceto-2-hydroxybutanoate. Pyruvate + 2-Oxobutanoate <=> (S)-2-Aceto-2-hydroxybutanoate + CO2 (R08648, EC 2.2.1.6). Catalysed by acetolactate synthase I/II/III large subunit: KSS97_06745, KSS97_16765, KSS97_24565; acetolactate synthase I/III small subunit: ilvN.
7) (S)-2-Aceto-2-hydroxybutanoate <=> (R)-3-Hydroxy-3-methyl-2-oxopentanoate (R05069, EC 1.1.1.86). Catalysed by ketol-acid reductoisomerase: ilvC.
8) (R)-3-Hydroxy-3-methyl-2-oxopentanoate => (R)-2,3-Dihydroxy-3-methylpentanoate. (R)-2,3-Dihydroxy-3-methylpentanoate + NADP+ <=> (R)-3-Hydroxy-3-methyl-2-oxopentanoate + NADPH + H+ (R05068, EC 1.1.1.86). Catalysed by ketol-acid reductoisomerase: ilvC.
9) (R)-2,3-Dihydroxy-3-methylpentanoate => (S)-3-Methyl-2-oxopentanoic acid. (R)-2,3-Dihydroxy-3-methylpentanoate <=> (S)-3-Methyl-2-oxopentanoic acid + H2O (R05070, EC 4.2.1.9). Catalysed by dihydroxy-acid dehydratase: ilvD.
10) (S)-3-Methyl-2-oxopentanoic acid <=> L-Isoleucine. L-Isoleucine + 2-Oxoglutarate <=> (S)-3-Methyl-2-oxopentanoic acid + L-Glutamate (R02199, EC 2.6.1.42). Catalysed by branched-chain amino acid aminotransferase: KSS97_11400.

Citrate cycle, first carbon oxidation, oxaloacetate => 2-oxoglutarate (module M00010, complete in this genome):
1) Oxaloacetate + Acetyl-CoA => Citrate. Citrate + CoA <=> Acetyl-CoA + H2O + Oxaloacetate (R00351, EC 2.3.3.1, 2.3.3.5). Catalysed by citrate synthase: gltA (KSS97_08590), KSS97_16965; 2-methylcitrate synthase: prpC (KSS97_09495).
2) Citrate => Isocitrate. Citrate <=> cis-Aconitate + H2O (R01325, EC 4.2.1.3). Catalysed by aconitate hydratase: acnA (KSS97_09980); aconitate hydratase 2 / 2-methylisocitrate dehydratase: acnB (KSS97_12250). Then: Isocitrate <=> cis-Aconitate + H2O (R01900, EC 4.2.1.3). Catalysed by aconitate hydratase: acnA; aconitate hydratase 2 / 2-methylisocitrate dehydratase: acnB. Alternatively: Citrate <=> Isocitrate (R01324, EC 4.2.1.3). Catalysed by aconitate hydratase: acnA; aconitate hydratase 2 / 2-methylisocitrate dehydratase: acnB.
3) Isocitrate => 2-Oxoglutarate. Isocitrate + NADP+ <=> Oxalosuccinate + NADPH + H+ (R01899, EC 1.1.1.42). Catalysed by isocitrate dehydrogenase: icd (KSS97_18870), KSS97_18875. Then: Oxalosuccinate <=> 2-Oxoglutarate + CO2 (R00268, EC 1.1.1.42). Catalysed by isocitrate dehydrogenase: icd, KSS97_18875. Alternatively: Isocitrate + NADP+ <=> 2-Oxoglutarate + CO2 + NADPH + H+ (R00267, EC 1.1.1.42). Catalysed by isocitrate dehydrogenase: icd, KSS97_18875.

Ornithine biosynthesis, glutamate => ornithine (module M00028, complete in this genome):
1) L-Glutamate => N-Acetyl-L-glutamate. Acetyl-CoA + L-Glutamate <=> CoA + N-Acetyl-L-glutamate (R00259, EC 2.3.1.1). Catalysed by glutamate N-acetyltransferase / amino-acid N-acetyltransferase: argJ (KSS97_06965); amino-acid N-acetyltransferase: argA (KSS97_27850).
2) N-Acetyl-L-glutamate => N-Acetyl-L-glutamate 5-phosphate. ATP + N-Acetyl-L-glutamate <=> ADP + N-Acetyl-L-glutamate 5-phosphate (R02649, EC 2.7.2.8). Catalysed by acetylglutamate kinase: argB (KSS97_00140).
3) N-Acetyl-L-glutamate 5-phosphate => N-Acetyl-L-glutamate 5-semialdehyde. N-Acetyl-L-glutamate 5-semialdehyde + Orthophosphate + NADP+ <=> N-Acetyl-L-glutamate 5-phosphate + NADPH + H+ (R03443, EC 1.2.1.38). Catalysed by N-acetyl-gamma-glutamyl-phosphate reductase: argC (KSS97_26270).
4) N-Acetyl-L-glutamate 5-semialdehyde => N-Acetylornithine. N-Acetylornithine + 2-Oxoglutarate <=> N-Acetyl-L-glutamate 5-semialdehyde + L-Glutamate (R02283, EC 2.6.1.11). Catalysed by acetylornithine/N-succinyldiaminopimelate aminotransferase: KSS97_05885.
5) N-Acetylornithine => L-Ornithine. N-Acetylornithine + H2O <=> Acetate + L-Ornithine (R00669, EC 3.5.1.16). Catalysed by acetylornithine deacetylase: argE (KSS97_14745), argE (KSS97_15900), argE (KSS97_27855). Alternatively: N-Acetylornithine + L-Glutamate <=> L-Ornithine + N-Acetyl-L-glutamate (R02282, EC 2.3.1.35). Catalysed by glutamate N-acetyltransferase / amino-acid N-acetyltransferase: argJ.

Leucine biosynthesis, 2-oxoisovalerate => 2-oxoisocaproate (module M00432, complete in this genome):
1) 3-Methyl-2-oxobutanoic acid + Acetyl-CoA => alpha-Isopropylmalate. alpha-Isopropylmalate + CoA <=> Acetyl-CoA + 3-Methyl-2-oxobutanoic acid + H2O (R01213, EC 2.3.3.13). Catalysed by 2-isopropylmalate synthase: leuA (KSS97_23765).
2) alpha-Isopropylmalate => (2R,3S)-3-Isopropylmalate. alpha-Isopropylmalate <=> 2-Isopropylmaleate + H2O (R03968, EC 4.2.1.33). Catalysed by 3-isopropylmalate/(R)-2-methylmalate dehydratase large subunit: leuC (KSS97_16460), leuC (KSS97_19845); 3-isopropylmalate/(R)-2-methylmalate dehydratase small subunit: leuD (KSS97_16465), leuD (KSS97_19840). Then: (2R,3S)-3-Isopropylmalate <=> 2-Isopropylmaleate + H2O (R04001, EC 4.2.1.33). Catalysed by 3-isopropylmalate/(R)-2-methylmalate dehydratase large subunit: leuC; 3-isopropylmalate/(R)-2-methylmalate dehydratase small subunit: leuD.
3) (2R,3S)-3-Isopropylmalate => 4-Methyl-2-oxopentanoate. (2R,3S)-3-Isopropylmalate + NAD+ <=> (2S)-2-Isopropyl-3-oxosuccinate + NADH + H+ (R04426, EC 1.1.1.85). Catalysed by 3-isopropylmalate dehydrogenase: leuB (KSS97_19830). Then: 4-Methyl-2-oxopentanoate + CO2 <=> (2S)-2-Isopropyl-3-oxosuccinate (R01652). Non-enzymatic.

Ectoine biosynthesis, aspartate => ectoine (module M00033, partly present):
1) L-Aspartate => 4-Phospho-L-aspartate. ATP + L-Aspartate <=> ADP + 4-Phospho-L-aspartate (R00480, EC 2.7.2.4). Catalysed by aspartate kinase: KSS97_07745.
2) 4-Phospho-L-aspartate => L-Aspartate 4-semialdehyde. L-Aspartate 4-semialdehyde + Orthophosphate + NADP+ <=> 4-Phospho-L-aspartate + NADPH + H+ (R02291, EC 1.2.1.11). Catalysed by aspartate-semialdehyde dehydrogenase: KSS97_00775, asd (KSS97_19825).
3) L-Aspartate 4-semialdehyde => L-2,4-Diaminobutanoate. L-Glutamate + L-Aspartate 4-semialdehyde <=> 2-Oxoglutarate + L-2,4-Diaminobutanoate (R06977, EC 2.6.1.76). Catalysed by diaminobutyrate-2-oxoglutarate transaminase: KSS97_16505, KSS97_20140.
4) L-2,4-Diaminobutanoate => N(gamma)-Acetyldiaminobutyrate. Reaction R06978. No gene is listed for this step.
5) N(gamma)-Acetyldiaminobutyrate => Ectoine. Reaction R06979. No gene is listed for this step.

Isoleucine biosynthesis, pyruvate => 2-oxobutanoate (module M00535, partly present):
1) Pyruvate => (R)-2-Methylmalate. Reaction R07399. No gene is listed for this step.
2) (R)-2-Methylmalate => 2-Methylmaleate. (R)-2-Methylmalate <=> 2-Methylmaleate + H2O (R03896, EC 4.2.1.35). Catalysed by 3-isopropylmalate/(R)-2-methylmalate dehydratase large subunit: leuC; 3-isopropylmalate/(R)-2-methylmalate dehydratase small subunit: leuD.
3) 2-Methylmaleate => D-erythro-3-Methylmalate. 2-Methylmaleate + H2O <=> D-erythro-3-Methylmalate (R03898, EC 4.2.1.35). Catalysed by 3-isopropylmalate/(R)-2-methylmalate dehydratase large subunit: leuC; 3-isopropylmalate/(R)-2-methylmalate dehydratase small subunit: leuD.
4) D-erythro-3-Methylmalate => 2-Oxobutanoate. 2-Oxobutanoate + CO2 + NADH + H+ <=> D-erythro-3-Methylmalate + NAD+ (R00994, EC 1.1.1.85). Catalysed by 3-isopropylmalate dehydrogenase: leuB.

Further reactions:
  2-Oxoglutarate <=> L-Glutamate. L-Alanine + 2-Oxoglutarate <=> Pyruvate + L-Glutamate (R00258, EC 2.6.1.2). Catalysed by alanine-synthesizing transaminase: KSS97_20355.
  Links 2-Oxoglutarate + L-Phenylalanine and L-Glutamate + Phenylpyruvate. L-Phenylalanine + 2-Oxoglutarate <=> Phenylpyruvate + L-Glutamate (R00694, EC 2.6.1.1). Catalysed by aspartate aminotransferase: KSS97_21280.
  Links 2-Oxoglutarate + L-Tyrosine and L-Glutamate + 3-(4-Hydroxyphenyl)pyruvate. L-Tyrosine + 2-Oxoglutarate <=> 3-(4-Hydroxyphenyl)pyruvate + L-Glutamate (R00734, EC 2.6.1.1). Catalysed by aspartate aminotransferase: KSS97_21280.
  2-Oxoglutarate => Succinyl-CoA. 2-Oxoglutarate + CoA + NAD+ <=> Succinyl-CoA + CO2 + NADH + H+ (R08549, EC 1.2.1.105). Catalysed by 2-oxoglutarate dehydrogenase E1 component: KSS97_08615; dihydrolipoyl dehydrogenase: lpdA (KSS97_00745), lpdA (KSS97_08625), lpdA (KSS97_11405); 2-oxoglutarate dehydrogenase E2 component (dihydrolipoamide succinyltransferase): odhB (KSS97_08620).
  2-Oxoadipate => Glutaryl-CoA. 2-Oxoadipate + CoA + NAD+ <=> Glutaryl-CoA + CO2 + NADH + H+ (R01933, EC 1.2.1.-). Catalysed by dihydrolipoyl dehydrogenase: lpdA; 2-oxoglutarate dehydrogenase E2 component (dihydrolipoamide succinyltransferase): odhB.
  2-Oxoadipate <=> L-2-Aminoadipate. L-2-Aminoadipate + 2-Oxoglutarate <=> 2-Oxoadipate + L-Glutamate (R01939, EC 2.6.1.39). Catalysed by 2-aminoadipate transaminase: KSS97_08400.
  Pyruvate => Acetyl-CoA. Pyruvate + CoA + NAD+ <=> Acetyl-CoA + CO2 + NADH + H+ (R00209, EC 1.2.1.104). Catalysed by pyruvate dehydrogenase E1 component: aceE (KSS97_03520); dihydrolipoyl dehydrogenase: lpdA; pyruvate dehydrogenase E2 component (dihydrolipoyllysine-residue acetyltransferase): aceF (KSS97_03515), KSS97_15510, KSS97_18205.
  3-Methyl-2-oxobutanoic acid => 2-Methylpropanoyl-CoA. 3-Methyl-2-oxobutanoic acid + CoA + NAD+ <=> 2-Methylpropanoyl-CoA + CO2 + NADH + H+ (R01210, EC 1.2.1.25). Catalysed by 2-oxoisovalerate dehydrogenase E1 component subunit alpha: KSS97_11420; 2-oxoisovalerate dehydrogenase E1 component subunit beta: KSS97_11415; dihydrolipoyl dehydrogenase: lpdA; 2-oxoisovalerate dehydrogenase E2 component (dihydrolipoyl transacylase): KSS97_11410.
  2-Oxobutanoate <=> (S)-2-Aminobutanoate. (S)-2-Aminobutanoate + 2-Oxoglutarate <=> 2-Oxobutanoate + L-Glutamate (R10991, EC 2.6.1.42). Catalysed by branched-chain amino acid aminotransferase: KSS97_11400.
  (S)-3-Methyl-2-oxopentanoic acid => (S)-2-Methylbutanoyl-CoA. (S)-3-Methyl-2-oxopentanoic acid + CoA + NAD+ <=> (S)-2-Methylbutanoyl-CoA + CO2 + NADH + H+ (R03171, EC 1.2.1.25). Catalysed by 2-oxoisovalerate dehydrogenase E1 component subunit alpha: KSS97_11420; 2-oxoisovalerate dehydrogenase E1 component subunit beta: KSS97_11415; dihydrolipoyl dehydrogenase: lpdA; 2-oxoisovalerate dehydrogenase E2 component (dihydrolipoyl transacylase): KSS97_11410.
  Oxaloacetate <=> L-Aspartate. L-Aspartate + 2-Oxoglutarate <=> Oxaloacetate + L-Glutamate (R00355, EC 2.6.1.1). Catalysed by aspartate aminotransferase: KSS97_21280.
  alpha-Isopropylmalate => (2R,3S)-3-Isopropylmalate. (2R,3S)-3-Isopropylmalate <=> alpha-Isopropylmalate (R10170, EC 4.2.1.33). Catalysed by 3-isopropylmalate/(R)-2-methylmalate dehydratase large subunit: leuC; 3-isopropylmalate/(R)-2-methylmalate dehydratase small subunit: leuD.
  (2R,3S)-3-Isopropylmalate => 4-Methyl-2-oxopentanoate. (2R,3S)-3-Isopropylmalate + NAD+ <=> 4-Methyl-2-oxopentanoate + CO2 + NADH + H+ (R10052, EC 1.1.1.85). Catalysed by 3-isopropylmalate dehydrogenase: leuB.
  4-Methyl-2-oxopentanoate <=> L-Leucine. L-Leucine + 2-Oxoglutarate <=> 4-Methyl-2-oxopentanoate + L-Glutamate (R01090, EC 2.6.1.42). Catalysed by branched-chain amino acid aminotransferase: KSS97_11400.
  4-Methyl-2-oxopentanoate => 3-Methylbutanoyl-CoA. 4-Methyl-2-oxopentanoate + CoA + NAD+ <=> 3-Methylbutanoyl-CoA + CO2 + NADH + H+ (R01651, EC 1.2.1.25). Catalysed by 2-oxoisovalerate dehydrogenase E1 component subunit alpha: KSS97_11420; 2-oxoisovalerate dehydrogenase E1 component subunit beta: KSS97_11415; dihydrolipoyl dehydrogenase: lpdA; 2-oxoisovalerate dehydrogenase E2 component (dihydrolipoyl transacylase): KSS97_11410.
  L-Alanine <=> Pyruvate. L-Alanine + Glyoxylate <=> Pyruvate + Glycine (R00369, EC 2.6.1.-). Catalysed by 2-aminoadipate transaminase: KSS97_08400.
  2-(2'-Methylthio)ethylmalic acid <=> 3-(2'-Methylthio)ethylmalic acid (R08620, EC 4.2.1.170). Catalysed by 3-isopropylmalate/(R)-2-methylmalate dehydratase large subunit: leuC.
  Links 2-Oxo-5-methylthiopentanoic acid and Homomethionine. 2-Oxo-5-methylthiopentanoic acid + L-Amino acid <=> Homomethionine + 2-Oxo acid (R08622, EC 2.6.1.-). Catalysed by branched-chain amino acid aminotransferase: KSS97_11400.
  2-(3'-Methylthio)propylmalic acid <=> 3-(3'-Methylthio)propylmalic acid (R08624, EC 4.2.1.170). Catalysed by 3-isopropylmalate/(R)-2-methylmalate dehydratase large subunit: leuC.
  Links 2-Oxo-6-methylthiohexanoic acid and Dihomomethionine. 2-Oxo-6-methylthiohexanoic acid + L-Amino acid <=> Dihomomethionine + 2-Oxo acid (R08626, EC 2.6.1.-). Catalysed by branched-chain amino acid aminotransferase: KSS97_11400.
  2-(4'-Methylthio)butylmalic acid <=> 3-(4'-Methylthio)butylmalic acid (R08628, EC 4.2.1.170). Catalysed by 3-isopropylmalate/(R)-2-methylmalate dehydratase large subunit: leuC.
  2-(5'-Methylthio)pentylmalic acid <=> 3-(5'-Methylthio)pentylmalic acid (R08634, EC 4.2.1.170). Catalysed by 3-isopropylmalate/(R)-2-methylmalate dehydratase large subunit: leuC.
  2-(6'-Methylthio)hexylmalic acid <=> 3-(6'-Methylthio)hexylmalic acid (R08641, EC 4.2.1.170). Catalysed by 3-isopropylmalate/(R)-2-methylmalate dehydratase large subunit: leuC.
  2-(7'-Methylthio)heptylmalic acid <=> 3-(7'-Methylthio)heptylmalic acid (R08645, EC 4.2.1.170). Catalysed by 3-isopropylmalate/(R)-2-methylmalate dehydratase large subunit: leuC.

Modules complete in this genome:
  Valine/isoleucine biosynthesis, pyruvate => valine / 2-oxobutanoate => isoleucine (M00019)
  Ornithine biosynthesis, glutamate => ornithine (M00028)
  Citrate cycle, first carbon oxidation, oxaloacetate => 2-oxoglutarate (M00010)
  Citrate cycle, second carbon oxidation, 2-oxoglutarate => oxaloacetate (M00011)
  Leucine biosynthesis, 2-oxoisovalerate => 2-oxoisocaproate (M00432)
  Pyruvate oxidation, pyruvate => acetyl-CoA (M00307)
